Glycerolipid metabolism in Bifidobacterium longum subsp. infantis (strain 157F)
Subsystem of Path2Models BMID000000141719, a genome-scale metabolic model of Bifidobacterium longum subsp. infantis (strain 157F). It holds 4 reactions and 4 genes.
The model assigns no subsystems; reactions are grouped by the KEGG pathway of their KEGG reaction, so a group may be only a fragment of its pathway. Arrows are two-way because the pipeline did not curate directions.

1. ATP:(R)-glycerate 3-phosphotransferase (MNXR2756_i), EC 2.7.1.31
   H(+) + 3-phospho-D-glycerate + ADP ⇌ D-glycerate + ATP  (intracellular)
   Genes: BLIF_0897

2. D-Glyceraldehyde:NAD+ oxidoreductase (MNXR2740_i), EC 1.2.1.3
   H2O + D-glyceraldehyde + NAD(+) ⇌ 2 H(+) + NADH(2-) + D-glycerate  (intracellular)
   Genes: BLIF_0505

3. acyl-CoA:1-acyl-sn-glycerol-3-phosphate 2-O-acyltransferase (MNXR7806_i), EC 2.3.1.51
   a 1,2-diacylglycerol-3-phosphate + CoA ⇌ 1-acyl-sn-glycerol 3-phosphate + acyl-CoA  (intracellular)
   Genes: BLIF_1218

4. Digalactosyl-diacylglycerol galactohydrolase (MNXR36039_i), EC 3.2.1.22
   3-[alpha-D-galactosyl-(1->6)-beta-D-galactosyl]-1,2-diacyl-sn-glycerol + H2O ⇌ D-galactopyranose + 1,2-diacyl-3-beta-D-galactosyl-sn-glycerol  (intracellular)
   Genes: BLIF_1941

Genes: BLIF_0897, BLIF_1218, BLIF_0505, BLIF_1941